One subsystem of Path2Models BMID000000142121, a genome-scale metabolic model of Bacillus subtilis XF-1: 12 reactions and 13 genes.
The model assigns no subsystems; reactions are grouped by the KEGG pathway of their KEGG reaction, so a group may be only a fragment of its pathway. Arrows are two-way because the pipeline did not curate directions.

1. O3-acetyl-L-serine:hydrogen-sulfide 2-amino-2-carboxyethyltransferase, EC 2.5.1.47, 2.5.1.49, 2.5.1.65, 4.2.99.8
   acetate + L-cysteine zwitterion <-> O-acetyl-L-serine zwitterion + hydrogen sulfide  (intracellular)
   Genes: C663_0074 or C663_2563 or C663_2844
   KEGG R00897

2. acetyl-CoA:L-serine O-acetyltransferase, EC 2.3.1.30
   CoA + O-acetyl-L-serine zwitterion <-> acetyl-CoA(4-) + L-serine  (intracellular)
   Genes: C663_0095
   KEGG R00586

3. hydrogen-sulfide:NADP+ oxidoreductase, EC 1.8.1.2, 1.8.2.2
   3 H2O + 3 NADP(+) + hydrogen sulfide <-> 3 H(+) + 3 NADPH + HSO(3)(-)  (intracellular)
   Genes: C663_3212 or C663_3213
   KEGG R00858

4. adenosine 3',5'-bisphosphate,sulfite:oxidized-thioredoxin oxidoreductase (3'-phosphoadenosine-5'-phosphosulfate -forming), EC 1.8.4.8
   H(+) + thioredoxin disulfide + adenosine 3',5'-bisphosphate + HSO(3)(-) <-> thioredoxin + 3'-phosphoadenosine-5'-phosphosulfate  (intracellular)
   Genes: C663_1116 or C663_1601
   KEGG R02021

5. ATP:adenylylsulfate 3'-phosphotransferase, EC 2.7.1.25
   H(+) + 3'-phosphoadenosine-5'-phosphosulfate + ADP <-> adenosine 5'-phosphosulfate + ATP  (intracellular)
   Genes: C663_1114 or C663_1604
   KEGG R00509

6. ATP:sulfate adenylyltransferase, EC 2.7.7.4
   H(+) + ATP + sulfate <-> diphosphate(3-) + adenosine 5'-phosphosulfate  (intracellular)
   Genes: C663_1115 or C663_1603
   KEGG R00529

7. 3'-Phospho-5'-adenylyl sulfate 3'-phosphohydrolase, EC 3.1.3.7
   H2O + 3'-phosphoadenosine-5'-phosphosulfate <-> adenosine 5'-phosphosulfate + phosphate  (intracellular)
   Genes: C663_1114 or C663_1604
   KEGG R00508

8. ADP:sulfate adenylyltransferase, EC 2.7.7.5
   H(+) + sulfate + ADP <-> adenosine 5'-phosphosulfate + phosphate  (intracellular)
   Genes: C663_1115 or C663_1603
   KEGG R00530

9. Adenylylsulfate sulfohydrolase, EC 3.6.2.1
   H2O + adenosine 5'-phosphosulfate <-> 2 H(+) + AMP + sulfate  (intracellular)
   Genes: C663_1115 or C663_1603
   KEGG R00531

10. Hydrogen-sulfide:ferredoxin oxidoreductase, EC 1.8.7.1
   8 H(+) + 3 reduced ferredoxin + HSO(3)(-) <-> 3 oxidized ferredoxin + 3 H2O + hydrogen sulfide  (intracellular)
   Genes: C663_3212 or C663_3213
   KEGG R00859

11. hydrogen-sulfide:acceptor oxidoreductase, EC 1.8.99.1
   3 H2O + hydrogen sulfide + an oxidized electron acceptor <-> 6 H(+) + AH2 + HSO(3)(-)  (intracellular)
   Genes: C663_3212 or C663_3213
   KEGG R00861

12. Succinyl-CoA:L-homoserine O-succinyltransferase, EC 2.3.1.46
   CoA + O-succinyl-L-homoserinate(1-) <-> L-homoserine zwitterion + succinyl-CoA(5-)  (intracellular)
   Genes: C663_2063
   KEGG R01777

Genes: C663_1115, C663_1603, C663_1114, C663_1604, C663_0074, C663_2563, C663_2844, C663_0095, C663_2063, C663_1116, C663_1601, C663_3212, C663_3213

Subsystem: Sulfur metabolism